Subdoligranulum_variabile_DSM_15176_kbase_refined (hzauzqy/Exogenous-Nutrients): Citric acid cycle
Organism: Subdoligranulum variabile DSM 15176
14 reactions and 6 genes.

1. aconitase (half-reaction A, Citrate hydro-lyase), EC 4.2.1.3
   Citrate <-> cis-Aconitate + H2O  (cytosol)
   Genes: Subdoligranulum_variabile_DSM_15176.fna_assembly.RAST.CDS.955

2. aconitase (half-reaction B, Isocitrate hydro-lyase), EC 4.2.1.3
   cis-Aconitate + H2O <-> Isocitrate  (cytosol)
   Genes: Subdoligranulum_variabile_DSM_15176.fna_assembly.RAST.CDS.955

3. isocitrate dehydrogenase NAD, EC 1.1.1.286, 1.1.1.41
   Isocitrate + NAD+ <-> 2-Oxoglutarate + CO2 + NADH  (cytosol)

4. isocitrate dehydrogenase (NADP), EC 1.1.1.42
   Isocitrate + NADP+ <-> 2-Oxoglutarate + CO2 + NADPH  (cytosol)

5. Oxaloacetate synthase, reversible
   Citrate + CoA + H+ <-> Acetyl-CoA + H2O + Oxaloacetate  (cytosol)
   Genes: Subdoligranulum_variabile_DSM_15176.fna_assembly.RAST.CDS.3189 or Subdoligranulum_variabile_DSM_15176.fna_assembly.RAST.CDS.953

6. Malate Dehydrogenase, EC 1.1.1.299, 1.1.1.37
   L-malate + NAD+ <-> H+ + NADH + Oxaloacetate  (cytosol)

7. phosphoenolpyruvate carboxykinase
   ATP + Oxaloacetate <-> ADP + CO2 + Phosphoenolpyruvate  (cytosol)
   Genes: Subdoligranulum_variabile_DSM_15176.fna_assembly.RAST.CDS.193

8. succinate dehyrdogenase
   FADH2 + Ubiquinone-8 <-> FAD + Ubiquinol-8  (cytosol)

9. fumarate reductase
   Fumarate + Menaquinol 8 -> Menaquinone 8 + Succinate  (cytosol)

10. succinate dehydrogenase, EC 1.3.5.1
   FAD + Succinate <-> FADH2 + Fumarate  (cytosol)

11. fumarate reductase, EC 1.3.99.1
   2-Demethylmenaquinol 8 + Fumarate -> 2-Demethylmenaquinone 8 + Succinate  (cytosol)

12. succinate dehydrogenase (irreversible)
   Ubiquinone-8 + Succinate -> Fumarate + Ubiquinol-8  (cytosol)

13. fumarate reductase
   Fumarate + Ubiquinol-8 -> Ubiquinone-8 + Succinate  (cytosol)

14. Fumarase, EC 4.2.1.2
   Fumarate + H2O <-> L-malate  (cytosol)
   Genes: Subdoligranulum_variabile_DSM_15176.fna_assembly.RAST.CDS.2336 or Subdoligranulum_variabile_DSM_15176.fna_assembly.RAST.CDS.2338